One subsystem of faecalibacterium_taiwanense (brovolia/bacmodel), a genome-scale metabolic model of Faecalibacterium taiwanense: 3 reactions and 1 gene.

1. Malonyl-CoA:[acyl-carrier-protein] S-malonyltransferase, EC 2.3.1.39
   Malonyl-CoA + ACP => CoA + Malonyl-acyl-carrierprotein-  (cytosol)
   KEGG R01626; MetaNetX MNXR101421

2. malonyl-[acyl-carrier-protein] carboxy-lyase, EC 2.3.1.-, 2.3.1.41, 4.1.1.-
   H+ + Malonyl-acyl-carrierprotein- => CO2 + Acetyl-ACP  (cytosol)
   KEGG R09482; MetaNetX MNXR101327

3. dTDP-4-amino-4,6-dideoxy-D-glucose acetyltransferase, EC 4.6.1.12
   Acetyl-CoA + dTDP-4-amino-4,6-dideoxy-D-galactose => H+ + CoA + dTDP-4-acetamido-4,6-dideoxy-D-galactose  (cytosol)
   Genes: scaffold2_size492260_260
   KEGG R10142; MetaNetX MNXR104757

Subsystem: mupirocin biosynthesis